Sphingolipid metabolism in Escherichia coli 99 0672
Subsystem of AGORA2 Escherichia coli 99 0672, a genome-scale metabolic model of Escherichia coli 99 0672, version 2.01. It holds 13 reactions and 8 genes.

reaction | equation | compartment | EC | gene rule | PMID
AGAGGCERH: N-Acetyl-D-galactosaminyl-(N-acetylneuraminyl)-D-galactosyl-D-glucosylceramide Hydrolase | N-Acetyl-D-galactosaminyl-1,4-beta-N-acetylneuraminyl-2,3-alpha-D- galactosyl-1,4-beta-D-glucosylceramide + H2O <=> N-acetylneuraminate + GA2 | cytosol | - | WP_000871478.1 | -
DGALGCH: (N-Acetylneuraminyl)-D-galactosyl-D-glucosylceramide hydrolase | beta-D-Galactosyl-1,4-beta-D-glucosylceramide + N-acetylneuraminate <=> alpha-N-acetylneuraminosyl-(2->3)-beta-D-galactosyl-(1->4)-beta-D-glucosylceramide(1-) + H2O | cytosol | - | WP_000871478.1 | -
BGBGCGH: beta-D-Galactosyl-1,4-beta-D-glucosylceramide galactohydrolase | beta-D-Galactosyl-1,4-beta-D-glucosylceramide + H2O <=> D-Galactose + D-glucosyl-N-acylsphingosine | cytosol | - | WP_000177948.1 or BD83_RS23315 | -
BGSLGCGH: beta-D-Galactosyl-1,4-beta-D-glucosylceramide galactohydrolase | beta-D-Galactosyl-1,4-beta-D-glucosylceramide + H2O <=> beta D-Galactose + D-glucosyl-N-acylsphingosine | cytosol | - | WP_000177948.1 or BD83_RS23315 | -
HMR_0767: Phosphatidate Phosphatase | ceramide 1-phosphate(2-) + H2O => N-acylsphingosine + phosphate | cytosol | 3.1.3.4 | WP_001302045.1 | -
SMS: Sphingomyelin Synthase (Homo Sapiens) | N-acylsphingosine + Phosphatidylcholine => diglyceride + sphingomyelin betaine | cytosol | - | WP_000461646.1 | -
HMR_0795: Sphingomyelin Phosphodiesterase | H2O + sphingomyelin betaine => choline phosphate(1-) + N-acylsphingosine + H+ | cytosol | 3.1.4.12 | BD83_RS01240 | -
r0789: S-Adenosyl-L-Methionine:Phosphodimethylethanolamine N-Methyltransferase | Phosphodimethylethanolamine + S-Adenosyl-L-methionine <=> S-Adenosyl-L-homocysteine + choline phosphate(1-) | cytosol | 2.1.1.103 | WP_000139117.1 | -
r0788: S-Adenosyl-L-Methionine:Methylethanolamine Phosphate N-Methyltransferase | N-methylethanolaminium phosphate(1-) + S-Adenosyl-L-methionine <=> Phosphodimethylethanolamine + S-Adenosyl-L-homocysteine + 2 H+ | cytosol | 2.1.1.103 | WP_000139117.1 | -
HMR_0775: Phosphatidate Phosphatase | H2O + sphingosine 1-phosphate(1-) => phosphate + sphingosine(1+) | cytosol | 3.1.3.4 | WP_001302045.1 | -
NEU21: Sialidase, Cytosol (Neu2) | N-acetylneuraminosyl-D-galactosyl-N-acetyl-D-galactosaminyl-(N-acetylneuraminosyl)-D-galactosyl-D-glucosylceramide dianion + H2O => N-acetylneuraminate + ganglioside GM1 | cytosol | - | WP_000871478.1 | -
SERPT: Serine C-Palmitoyltransferase | H+ + Palmitoyl-CoA (n-C16:0CoA) + L-serine => (2S)-1-hydroxy-3-oxooctadecan-2-aminium + CO2 + CoA | cytosol | 2.3.1.50 | WP_000184851.1 | -
r0787: 3-Sn-Phosphatidate Phosphohydrolase Sphingolipid Metabolism | H2O + (2S,3R)-2-azaniumyl-3-hydroxyoctadecyl phosphate => phosphate + sphinganine(1+) | cytosol | 3.1.3.4 | WP_001302045.1 | -